Cardiolipin Biosynthesis CL(22:5(7Z,10Z,13Z,16Z,19Z)/16:0/18:0/22:5(4Z,7Z,10Z,13Z,16Z)) (SMP0234053)

Organism: Homo sapiens
Category: Metabolite Pathway / Metabolic

Description:
Cardiolipin (CL) is an important component of the inner mitochondrial membrane where it constitutes about 20% of the total lipid composition. It is essential for the optimal function of numerous enzymes that are involved in mitochondrial energy metabolism (Wikipedia). Cardiolipin biosynthesis occurs mainly in the mitochondria, but there also exists an alternative synthesis route for CDP-diacylglycerol that takes place in the endoplasmic reticulum. This second route may supplement this pathway. All membrane-localized enzymes are coloured dark green in the image. First, dihydroxyacetone phosphate (or glycerone phosphate) from glycolysis is used by the cytosolic enzyme glycerol-3-phosphate dehydrogenase [NAD(+)] to synthesize sn-glycerol 3-phosphate. Second, the mitochondrial outer membrane enzyme glycerol-3-phosphate acyltransferase esterifies an acyl-group to the sn-1 position of sn-glycerol 3-phosphate to form 1-acyl-sn-glycerol 3-phosphate (lysophosphatidic acid or LPA). Third, the enzyme 1-acyl-sn-glycerol-3-phosphate acyltransferase converts LPA into phosphatidic acid (PA or 1,2-diacyl-sn-glycerol 3-phosphate) by esterifying an acyl-group to the sn-2 position of the glycerol backbone. PA is then transferred to the inner mitochondrial membrane to continue cardiolipin synthesis. Fourth, magnesium-dependent phosphatidate cytidylyltransferase catalyzes the conversion of PA into CDP-diacylglycerol. Fifth, CDP-diacylglycerol--glycerol-3-phosphate 3-phosphatidyltransferase synthesizes phosphatidylglycerophosphate (PGP). Sixth, phosphatidylglycerophosphatase and protein-tyrosine phosphatase dephosphorylates PGP to form phosphatidylglycerol (PG). Last, cardiolipin synthase catalyzes the synthesis of cardiolipin by transferring a phosphatidyl group from a second CDP-diacylglycerol to PG. It requires a divalent metal cation cofactor.

Proteins:
Glycerol-3-phosphate dehydrogenase [NAD(+)], cytoplasmic (GPD1, P21695); 1-Acyl-sn-glycerol-3-phosphate acyltransferase epsilon (AGPAT5, Q9NUQ2); Phosphatidate cytidylyltransferase 2 (CDS2, O95674); CDP-diacylglycerol--glycerol-3-phosphate 3-phosphatidyltransferase, mitochondrial (PGS1, Q32NB8); Phosphatidylglycerophosphatase and protein-tyrosine phosphatase 1 (PTPMT1, Q8WUK0); Cardiolipin synthase (CRLS1, Q9UJA2); Glycerol-3-phosphate acyltransferase

Genes in the diagram:
GPAM

Metabolites:
CDP-DG(18:0/22:5(4Z,7Z,10Z,13Z,16Z)); CDP-DG(22:5(7Z,10Z,13Z,16Z,19Z)/16:0); Clupanodonoyl-CoA; Coenzyme A; Cytidine monophosphate; Cytidine triphosphate; Dihydroxyacetone phosphate; Glycerol 3-phosphate; Hydrogen Ion; LysoPA(22:5(7Z,10Z,13Z,16Z,19Z)/0:0); NAD; NADH; PA(22:5(7Z,10Z,13Z,16Z,19Z)/16:0); PG(16:0/16:0); PGP(22:5(7Z,10Z,13Z,16Z,19Z)/16:0); Phosphate; Pyrophosphate; Water

Reactions among these elements:
1. Cytidine triphosphate + PA(22:5(7Z,10Z,13Z,16Z,19Z)/16:0) => Pyrophosphate + CDP-DG(22:5(7Z,10Z,13Z,16Z,19Z)/16:0); catalyst: Phosphatidate cytidylyltransferase 2 (CDS2)
2. Dihydroxyacetone phosphate + NADH => Glycerol 3-phosphate + NAD; catalyst: Glycerol-3-phosphate dehydrogenase [NAD(+)], cytoplasmic (GPD1)
3. CDP-DG(22:5(7Z,10Z,13Z,16Z,19Z)/16:0) + Glycerol 3-phosphate => PGP(22:5(7Z,10Z,13Z,16Z,19Z)/16:0) + Cytidine monophosphate; catalyst: CDP-diacylglycerol--glycerol-3-phosphate 3-phosphatidyltransferase, mitochondrial (PGS1)
4. Clupanodonoyl-CoA + Glycerol 3-phosphate => Coenzyme A + LysoPA(22:5(7Z,10Z,13Z,16Z,19Z)/0:0); catalyst: Glycerol-3-phosphate acyltransferase (GPAM)

References:
PMID 16678169, PMID 21173190, PMID 22409430, PMID 18238778, PMID 16460752, PMID 24549054, PMID 7772607, PMID 14702039, PMID 17974005